EMBL GEMs Prevotella shahii DSM 15611 JCM 12083: Purine and Pyrimidine Biosynthesis
Organism: Prevotella shahii DSM 15611 JCM 12083
21 reactions and 20 genes.
The model file names no subsystems; reactions are grouped by the subsystem or pathway that their identifiers have in BiGG, VMH, KEGG or MetaCyc, so a group may be only a fragment of its pathway.

1. Adenylosuccinate synthase, EC 6.3.4.4
   L-Aspartate + GTP + IMP => N6-(1,2-Dicarboxyethyl)-AMP + GDP + 2 H+ + Phosphate  (cytosol)
   Genes: WP_025816887.1

2. Adenylsuccinate lyase, EC 4.3.2.2
   N6-(1,2-Dicarboxyethyl)-AMP <=> AMP + Fumarate  (cytosol)
   Genes: WP_025815388.1

3. Adenylosuccinate lyase, EC 4.3.2.2
   (S)-2-[5-Amino-1-(5-phospho-D-ribosyl)imidazole-4-carboxamido]succinate <=> 5-Amino-1-(5-Phospho-D-ribosyl)imidazole-4-carboxamide + Fumarate  (cytosol)
   Genes: WP_025815388.1

4. Phosphoribosylaminoimidazolecarboxamide formyltransferase, EC 2.1.2.3
   10-Formyltetrahydrofolate + 5-Amino-1-(5-Phospho-D-ribosyl)imidazole-4-carboxamide <=> 5-Formamido-1-(5-phospho-D-ribosyl)imidazole-4-carboxamide + 5,6,7,8-Tetrahydrofolate  (cytosol)
   Genes: WP_025816190.1

5. IMP cyclohydrolase, EC 3.5.4.10
   H2O + IMP <=> 5-Formamido-1-(5-phospho-D-ribosyl)imidazole-4-carboxamide  (cytosol)
   Genes: WP_025816190.1

6. Phosphoribosylglycinamide formyltransferase, EC 2.1.2.2
   10-Formyltetrahydrofolate + N1-(5-Phospho-D-ribosyl)glycinamide <=> N2-Formyl-N1-(5-phospho-D-ribosyl)glycinamide + H+ + 5,6,7,8-Tetrahydrofolate  (cytosol)
   Genes: WP_025815461.1

7. Phosphoribosylformylglycinamidine synthase, EC 6.3.5.3
   ATP + N2-Formyl-N1-(5-phospho-D-ribosyl)glycinamide + L-Glutamine + H2O => ADP + 2-(Formamido)-N1-(5-phospho-D-ribosyl)acetamidine + L-Glutamate + H+ + Phosphate  (cytosol)

8. Phosphoribosylaminoimidazole synthase, EC 6.3.3.1
   ATP + 2-(Formamido)-N1-(5-phospho-D-ribosyl)acetamidine => ADP + 5-amino-1-(5-phospho-D-ribosyl)imidazole + 2 H+ + Phosphate  (cytosol)
   Genes: WP_025817034.1

9. Aspartate carbamoyltransferase, EC 2.1.3.2
   L-Aspartate + Carbamoyl phosphate => N-Carbamoyl-L-aspartate + H+ + Phosphate  (cytosol)
   Genes: WP_025815307.1 or WP_025815996.1 or (WP_025815307.1 and WP_025815308.1)

10. Dihydroorotase, EC 3.5.2.3
   (S)-Dihydroorotate + H2O <=> N-Carbamoyl-L-aspartate + H+  (cytosol)
   Genes: WP_025815256.1 or WP_025815996.1

11. CTP synthase (glutamine), EC 6.3.4.2
   ATP + L-Glutamine + H2O + UTP => ADP + CTP + L-Glutamate + 2 H+ + Phosphate  (cytosol)
   Genes: WP_025817143.1

12. Dihydroorotic acid (menaquinone-8)
   (S)-Dihydroorotate + Menaquinone 8 => Menaquinol 8 + Orotate  (cytosol)
   Genes: QME03_RS06100 and QME03_RS06105

13. Orotate phosphoribosyltransferase, EC 2.4.2.10
   Orotidine 5'-phosphate + Diphosphate <=> Orotate + 5-Phospho-alpha-D-ribose 1-diphosphate  (cytosol)
   Genes: pyrE

14. Glutamine phosphoribosyldiphosphate amidotransferase, EC 2.4.2.14
   L-Glutamine + H2O + 5-Phospho-alpha-D-ribose 1-diphosphate => L-Glutamate + Diphosphate + 5-Phospho-beta-D-ribosylamine  (cytosol)
   Genes: WP_025815997.1

15. Phosphoribosylglycinamide synthase, EC 6.3.4.13
   ATP + Glycine + 5-Phospho-beta-D-ribosylamine <=> ADP + N1-(5-Phospho-D-ribosyl)glycinamide + H+ + Phosphate  (cytosol)
   Genes: WP_025817298.1

16. IMP dehydrogenase, EC 1.1.1.205
   H2O + IMP + NAD+ => H+ + NADH + Xanthosine 5'-phosphate  (cytosol)
   Genes: guaB

17. GMP synthase, EC 6.3.5.2
   ATP + Ammonium + Xanthosine 5'-phosphate => AMP + GMP + 2 H+ + Diphosphate  (cytosol)
   Genes: guaA

18. Guanylate kinase  GMPdATP, EC 2.7.4.8
   DATP + GMP <=> DADP + GDP  (cytosol)
   Genes: WP_025815398.1

19. GMP synthase, EC 6.3.5.2
   ATP + L-Glutamine + H2O + Xanthosine 5'-phosphate => AMP + L-Glutamate + GMP + 2 H+ + Diphosphate  (cytosol)
   Genes: guaA

20. Orotidine-5'-phosphate decarboxylase, EC 4.1.1.23
   H+ + Orotidine 5'-phosphate => CO2 + UMP  (cytosol)
   Genes: WP_025817039.1

21. Phosphoribosylaminoimidazolesuccinocarboxamide synthase, EC 6.3.2.6
   5-amino-1-(5-phospho-D-ribosyl)imidazole-4-carboxylate + L-Aspartate + ATP => (S)-2-[5-Amino-1-(5-phospho-D-ribosyl)imidazole-4-carboxamido]succinate + ADP + H+ + Phosphate  (cytosol)
   Genes: WP_025817032.1